Sulfur metabolism in Bacteroidales bacterium UBA2295
Subsystem of 1950444.0 (lanl/friendlyNets), a genome-scale metabolic model of Bacteroidales bacterium UBA2295. It holds 3 reactions and 2 genes.
The model file names no subsystems; reactions are grouped by the subsystem or pathway that their identifiers have in BiGG, VMH, KEGG or MetaCyc, so a group may be only a fragment of its pathway.

- APS + FADH2 => FAD + AMP + 2 H+ + Sulfite in the cytosol. AMP,sulfite:acceptor oxidoreductase (adenosine-5'-phosphosulfate-forming) (EC 1.8.99.2), encoded by MDA3822062.1.
- 3-phosphoadenylylsulfate + trdrd => Adenosine 3-5-bisphosphate + H+ + Sulfite + trdox in the cytosol. adenosine 3',5'-bisphosphate,sulfite:oxidized-thioredoxin oxidoreductase (3'-phosphoadenosine-5'-phosphosulfate -forming) (EC 1.8.4.8), encoded by MDA3822921.1.
- 2 Cytochrome c3+ + H2S => H+ + S + 2 Cytochrome c2+ in the cytosol. hydrogen-sulfide:flavocytochrome c oxidoreductase (EC 1.8.2.3), no gene assigned.